# Cysteine and methionine metabolism - Sphingomonas sp. M1-B02
KEGG pathway spmb00270
Organism: Sphingomonas sp. M1-B02 (Prokaryotes > Bacteria > Alphaproteobacteria > Sphingomonas)
The steps and any description are KEGG's general ones. This genome's genes are matched to them by orthology.
Only part of this genome's gene assignments is listed here.
Class: Metabolism > Amino acid metabolism

## Methionine degradation (module M00035, partly present)
1) L-Methionine => S-Adenosyl-L-methionine. Orthophosphate + Diphosphate + S-Adenosyl-L-methionine <=> ATP + L-Methionine + H2O (R00177, EC 2.5.1.6). Catalysed by S-adenosylmethionine synthetase: metK (OKW87_09635).
2) S-Adenosyl-L-methionine => S-Adenosyl-L-homocysteine. Reaction R04858.
3) S-Adenosyl-L-homocysteine => L-Homocysteine. S-Adenosyl-L-homocysteine + H2O <=> Adenosine + L-Homocysteine (R00192, EC 3.13.2.1). Catalysed by adenosylhomocysteinase: ahcY (OKW87_04810).
4) L-Serine + L-Homocysteine => L-Cystathionine. Reaction R01290.

## Further reactions
- S-Adenosyl-L-methionine => S-Adenosylmethioninamine. S-Adenosyl-L-methionine + H+ <=> S-Adenosylmethioninamine + CO2 (R00178, EC 4.1.1.50). Catalysed by S-adenosylmethionine decarboxylase: speD (OKW87_12980).
- L-Cystathionine => L-Homocysteine. L-Cystathionine + H2O <=> L-Homocysteine + Ammonia + Pyruvate (R01286, EC 4.4.1.13). Catalysed by cysteine-S-conjugate beta-lyase: metC (OKW87_14130).
- L-Homocysteine => L-Methionine. 5-Methyltetrahydrofolate + L-Homocysteine <=> Tetrahydrofolate + L-Methionine (R00946, EC 2.1.1.13). Catalysed by 5-methyltetrahydrofolate--homocysteine methyltransferase: metH (OKW87_15565).
- O-Acetyl-L-serine + Hydrogen sulfide => L-Cysteine. O-Acetyl-L-serine + Hydrogen sulfide <=> L-Cysteine + Acetate (R00897, EC 2.5.1.47). Catalysed by cysteine synthase: cysK (OKW87_03350).
- L-Cysteine <=> Pyruvate. L-Cysteine + H2O <=> Hydrogen sulfide + Pyruvate + Ammonia (R00782, EC 4.4.1.13). Catalysed by cysteine-S-conjugate beta-lyase: metC.
- Mercaptopyruvate => Pyruvate. Mercaptopyruvate + Thioredoxin <=> Hydrogen sulfide + Pyruvate + Thioredoxin disulfide (R03105, EC 2.8.1.2). Catalysed by thiosulfate/3-mercaptopyruvate sulfurtransferase: sseA (OKW87_14135).
- L-Cystine => Thiocysteine. L-Cystine + H2O <=> Pyruvate + Ammonia + Thiocysteine (R02408, EC 4.4.1.13). Catalysed by cysteine-S-conjugate beta-lyase: metC.
- 3-Phosphonooxypyruvate <=> 3-Phospho-D-glycerate. 3-Phospho-D-glycerate + NAD+ <=> 3-Phosphonooxypyruvate + NADH + H+ (R01513, EC 1.1.1.95). Catalysed by D-3-phosphoglycerate dehydrogenase / 2-oxoglutarate reductase: serA (OKW87_13750).
- O-Phospho-L-serine => L-Cysteine. O-Phospho-L-serine + Hydrogen sulfide <=> L-Cysteine + Orthophosphate (R07274, EC 2.5.1.47). Catalysed by cysteine synthase: cysK.
- (2R)-3-Sulfolactate <=> 3-Sulfopyruvate. (2R)-3-Sulfolactate + NAD+ <=> 3-Sulfopyruvate + NADH + H+ (R07136, EC 1.1.1.37). Catalysed by malate dehydrogenase: mdh (OKW87_14385).

## Modules complete in this genome
- Cysteine biosynthesis, serine => cysteine (M00021)
